One carbon pool by folate in Brachyspira pilosicoli P43/6/78
Subsystem of Path2Models BMID000000142618, a genome-scale metabolic model of Brachyspira pilosicoli P43/6/78. It holds 20 reactions and 11 genes.
The model assigns no subsystems; reactions are grouped by the KEGG pathway of their KEGG reaction, so a group may be only a fragment of its pathway. Arrows are two-way because the pipeline did not curate directions.

1. 5,10-Methylenetetrahydrofolate:dUMP C-methyltransferase (MNXR5095_i), EC 2.1.1.45
   (6R)-5,10-methylenetetrahydrofolate + dUMP <=> dTMP + dihydrofolate(2-)  (intracellular)
   Genes: BPP43_04075
   KEGG R02101

2. 5,6,7,8-tetrahydrofolate:NAD+ oxidoreductase (MNXR14705_i), EC 1.5.1.3
   H(+) + NADH(2-) + dihydrofolate(2-) <=> (6S)-5,6,7,8-tetrahydrofolate + NAD(+)  (intracellular)
   Genes: BPP43_04070
   KEGG R00936

3. dihydrofolate:NAD+ oxidoreductase (MNXR14999_i), EC 1.5.1.3
   H(+) + NADH(2-) + folate <=> dihydrofolate(2-) + NAD(+)  (intracellular)
   Genes: BPP43_04070
   KEGG R02235

4. 5,6,7,8-tetrahydrofolate:NADP+ oxidoreductase (MNXR1561_i), EC 1.5.1.3
   H(+) + dihydrofolate(2-) + NADPH <=> NADP(+) + (6S)-5,6,7,8-tetrahydrofolate  (intracellular)
   Genes: BPP43_04070
   KEGG R00939

5. dihydrofolate:NADP+ oxidoreductase (MNXR2269_i), EC 1.5.1.3
   H(+) + NADPH + folate <=> dihydrofolate(2-) + NADP(+)  (intracellular)
   Genes: BPP43_04070
   KEGG R02236

6. 5,10-methylenetetrahydrofolate:NADP+ oxidoreductase (MNXR3642_i), EC 1.5.1.5
   (6R)-5,10-methylenetetrahydrofolate + NADP(+) <=> (6R)-5,10-methenyltetrahydrofolate + NADPH  (intracellular)
   Genes: BPP43_08910
   KEGG R01220

7. R04326 (MNXR15637_i), EC 2.1.2.2
   H2O + N(1)-(5-phospho-D-ribosyl)glycinamide(1-) + (6R)-5,10-methenyltetrahydrofolate <=> 2 H(+) + N(2)-formyl-N(1)-(5-phospho-D-ribosyl)glycinamide(2-) + (6S)-5,6,7,8-tetrahydrofolate  (intracellular)
   Genes: BPP43_09130
   KEGG R04326

8. 10-Formyltetrahydrofolate:5'-phosphoribosylglycinamide formyltransferase (MNXR2551_i), EC 2.1.2.2
   H(+) + N(2)-formyl-N(1)-(5-phospho-D-ribosyl)glycinamide(2-) + (6S)-5,6,7,8-tetrahydrofolate <=> 10-formyltetrahydrofolate(2-) + N(1)-(5-phospho-D-ribosyl)glycinamide(1-)  (intracellular)
   Genes: BPP43_09130 or BPP43_06745 or BPP43_08320
   KEGG R04325

9. 10-Formyltetrahydrofolate:5'-phosphoribosyl-5-amino-4-imidazolecarboxamide formyltransferase (MNXR588_i), EC 2.1.2.3
   10-formyltetrahydrofolate(2-) + 5-amino-1-(5-phospho-D-ribosyl)imidazole-4-carboxamide(2-) <=> 5-formamido-1-(5-phospho-D-ribosyl)imidazole-4-carboxamide(2-) + (6S)-5,6,7,8-tetrahydrofolate  (intracellular)
   Genes: BPP43_08320 or BPP43_06745 or BPP43_09130
   KEGG R04560

10. 5,10-Methylenetetrahydrofolate:glycine hydroxymethyltransferase (MNXR2619_i), EC 2.1.2.1
   (6R)-5,10-methylenetetrahydrofolate + H2O + glycine <=> L-serine + (6S)-5,6,7,8-tetrahydrofolate  (intracellular)
   Genes: BPP43_07655
   KEGG R00945

11. 5-Methyltetrahydrofolate:L-homocysteine S-methyltransferase (MNXR3495_i), EC 2.1.1.13, 2.1.1.14
   L-methionine zwitterion + (6S)-5,6,7,8-tetrahydrofolate <=> homocysteine zwitterion + 5-methyltetrahydrofolate(2-)  (intracellular)
   Genes: BPP43_01130 or BPP43_01135
   KEGG R00946

12. 10-Formyltetrahydrofolate:L-methionyl-tRNA N-formyltransferase (MNXR55425_i), EC 2.1.2.9
   (6S)-5,6,7,8-tetrahydrofolate + N-formylmethionyl-tRNA(fMet) <=> 10-formyltetrahydrofolate(2-) + Met-tRNA(Met)  (intracellular)
   Genes: BPP43_10690
   KEGG R03940

13. 5,10-Methenyltetrahydrofolate 5-hydrolase (decyclizing) (MNXR3641_i), EC 3.5.4.9, 6.3.4.3
   H2O + (6R)-5,10-methenyltetrahydrofolate <=> H(+) + 10-formyltetrahydrofolate(2-)  (intracellular)
   Genes: BPP43_08910
   KEGG R01655

14. Formate:tetrahydrofolate ligase (ADP-forming) (MNXR2319_i), EC 3.5.4.9, 6.3.4.3
   ATP + formate + (6S)-5,6,7,8-tetrahydrofolate <=> 10-formyltetrahydrofolate(2-) + ADP + phosphate  (intracellular)
   Genes: BPP43_06745 or BPP43_08320 or BPP43_09130
   KEGG R00943

15. 5,6,7,8-tetrahydrofolate:NAD+ oxidoreductase (MNXR14706_i), EC 1.5.1.3
   2 H(+) + 2 NADH(2-) + folate <=> (6S)-5,6,7,8-tetrahydrofolate + 2 NAD(+)  (intracellular)
   Genes: BPP43_04070
   KEGG R00937

16. 5,10-methylenetetrahydrofolate:NAD+ oxidoreductase (MNXR3643_i), EC 1.5.1.15, 1.5.1.5
   (6R)-5,10-methylenetetrahydrofolate + NAD(+) <=> NADH(2-) + (6R)-5,10-methenyltetrahydrofolate  (intracellular)
   Genes: BPP43_08910
   KEGG R01218

17. 5-Formyltetrahydrofolate cyclo-ligase (ADP-forming) (MNXR55443_i), EC 6.3.3.2
   H(+) + ATP + 5-Formyltetrahydrofolate <=> H(+) + (6R)-5,10-methenyltetrahydrofolate + ADP + phosphate  (intracellular)
   Genes: BPP43_05760
   KEGG R02301

18. 5,6,7,8-tetrahydrofolate:NADP+ oxidoreductase (MNXR14707_i), EC 1.5.1.3
   2 H(+) + 2 NADPH + folate <=> 2 NADP(+) + (6S)-5,6,7,8-tetrahydrofolate  (intracellular)
   Genes: BPP43_04070
   KEGG R00940

19. 5,10-Methylenetetrahydrofolate:D-alanine 2-hydroxymethyltransferase (MNXR14750_i), EC 2.1.2.7
   D-alanine zwitterion + (6R)-5,10-methylenetetrahydrofolate + H2O <=> 2-methylserine zwitterion + (6S)-5,6,7,8-tetrahydrofolate  (intracellular)
   Genes: BPP43_07655
   KEGG R01225

20. S-aminomethyldihydrolipoylprotein:(6S)-tetrahydrofolate aminomethyltransferase (ammonia-forming) (MNXR55550_i), EC 2.1.2.10
   NH4(+) + dihydrolipoylprotein + (6R)-5,10-methylenetetrahydrofolate <=> (6S)-5,6,7,8-tetrahydrofolate + S(8)-aminomethyldihydrolipoylprotein  (intracellular)
   Genes: BPP43_07655
   KEGG R04125